# Exopolysaccharide biosynthesis - Burkholderia cenocepacia HI2424
KEGG pathway bch00543
Organism: Burkholderia cenocepacia HI2424 (Prokaryotes > Bacteria > Betaproteobacteria > Burkholderia)
Derived from the reference map by orthology, which does not show that the pathway is active here.
Class: Metabolism > Glycan biosynthesis and metabolism

[Genes]
* Bcen2424_4102: glycosyl transferase, family 2 [K11936; EC 2.4.1.-]
* Bcen2424_2083: serine O-acetyltransferase [K00640; EC 2.3.1.30]
* Bcen2424_3514: serine O-acetyltransferase [K00640; EC 2.3.1.30]
* Bcen2424_5741: serine O-acetyltransferase [K00640; EC 2.3.1.30]
